A KEGG organism pathway
Organism: Gimesia maris (Prokaryotes > Bacteria > Planctomycetota > Gimesia) (part 1 of 7)
Genes are placed on KEGG's reference pathway by orthology. The organism may not use every step.

[Reaction sequence 1]
Step 1: Acetyl-[acyl-carrier protein] + Malonyl-[acyl-carrier protein] <=> Acetoacetyl-[acp]. Acetyl-[acyl-carrier protein] + Malonyl-[acyl-carrier protein] <=> Acetoacetyl-[acp] + CO2 + Acyl-carrier protein (R04355, EC 2.3.1.179). Catalysed by 3-oxoacyl-[acyl-carrier-protein] synthase II: fabF_1 (GmarT_12330), fabF_2 (GmarT_12340), fabF_3 (GmarT_25040), fabF_4 (GmarT_31480), fabF_5 (GmarT_38620), fabF_6 (GmarT_54730).
Step 2: Acetoacetyl-[acp] <=> (3R)-3-Hydroxybutanoyl-[acyl-carrier protein]. (3R)-3-Hydroxybutanoyl-[acyl-carrier protein] + NADP+ <=> Acetoacetyl-[acp] + NADPH + H+ (R04533, EC 1.1.1.100). Catalysed by 3-oxoacyl-[acyl-carrier protein] reductase: fabG_1 (GmarT_00200), fabG_2 (GmarT_01190), fabG_3 (GmarT_13340), fabG_5 (GmarT_21850), fabG_9 (GmarT_46580), fabG_11 (GmarT_54700), ycdF_1 (GmarT_55620).
Step 3: (3R)-3-Hydroxybutanoyl-[acyl-carrier protein] <=> But-2-enoyl-[acyl-carrier protein]. (3R)-3-Hydroxybutanoyl-[acyl-carrier protein] <=> But-2-enoyl-[acyl-carrier protein] + H2O (R04428, EC 4.2.1.59). Catalysed by 3-hydroxyacyl-[acyl-carrier-protein] dehydratase: fabZ_1 (GmarT_03250), fabZ_2 (GmarT_38580), fabZ_3 (GmarT_54690), fabZ_4 (GmarT_54720).
Step 4: But-2-enoyl-[acyl-carrier protein] <=> Butyryl-[acp]. Butyryl-[acp] + NAD+ <=> But-2-enoyl-[acyl-carrier protein] + NADH + H+ (R04429, EC 1.3.1.9). Catalysed by enoyl-[acyl-carrier protein] reductase I: fabI_1 (GmarT_25160), fabI_2 (GmarT_47590). Alternatively: Butyryl-[acp] + NADP+ <=> But-2-enoyl-[acyl-carrier protein] + NADPH + H+ (R04430, EC 1.3.1.10). Catalysed by enoyl-[acyl-carrier protein] reductase I: fabI_1, fabI_2.
Step 5: Butyryl-[acp] + Malonyl-[acyl-carrier protein] <=> 3-Oxohexanoyl-[acp]. Butyryl-[acp] + Malonyl-[acyl-carrier protein] <=> 3-Oxohexanoyl-[acp] + CO2 + Acyl-carrier protein (R04952, EC 2.3.1.179). Catalysed by 3-oxoacyl-[acyl-carrier-protein] synthase II: fabF_1, fabF_2, fabF_3, fabF_4, fabF_5, fabF_6.
Step 6: 3-Oxohexanoyl-[acp] <=> (3R)-3-Hydroxyhexanoyl-[acyl-carrier protein]. (3R)-3-Hydroxyhexanoyl-[acyl-carrier protein] + NADP+ <=> 3-Oxohexanoyl-[acp] + NADPH + H+ (R04953, EC 1.1.1.100). Catalysed by 3-oxoacyl-[acyl-carrier protein] reductase: fabG_1, fabG_2, fabG_3, fabG_5, fabG_9, fabG_11, ycdF_1.
Step 7: (3R)-3-Hydroxyhexanoyl-[acyl-carrier protein] <=> trans-Hex-2-enoyl-[acp]. (3R)-3-Hydroxyhexanoyl-[acyl-carrier protein] <=> trans-Hex-2-enoyl-[acp] + H2O (R04954, EC 4.2.1.59). Catalysed by 3-hydroxyacyl-[acyl-carrier-protein] dehydratase: fabZ_1, fabZ_2, fabZ_3, fabZ_4.
Step 8: trans-Hex-2-enoyl-[acp] <=> Hexanoyl-[acp]. Hexanoyl-[acp] + NAD+ <=> trans-Hex-2-enoyl-[acp] + NADH + H+ (R04955, EC 1.3.1.9). Catalysed by enoyl-[acyl-carrier protein] reductase I: fabI_1, fabI_2. Alternatively: Hexanoyl-[acp] + NADP+ <=> trans-Hex-2-enoyl-[acp] + NADPH + H+ (R04956, EC 1.3.1.10). Catalysed by enoyl-[acyl-carrier protein] reductase I: fabI_1, fabI_2.
Step 9: Hexanoyl-[acp] + Malonyl-[acyl-carrier protein] <=> 3-Oxooctanoyl-[acp]. Hexanoyl-[acp] + Malonyl-[acyl-carrier protein] <=> 3-Oxooctanoyl-[acp] + CO2 + Acyl-carrier protein (R04957, EC 2.3.1.179). Catalysed by 3-oxoacyl-[acyl-carrier-protein] synthase II: fabF_1, fabF_2, fabF_3, fabF_4, fabF_5, fabF_6.
Step 10: 3-Oxooctanoyl-[acp] <=> (3R)-3-Hydroxyoctanoyl-[acyl-carrier protein]. (3R)-3-Hydroxyoctanoyl-[acyl-carrier protein] + NADP+ <=> 3-Oxooctanoyl-[acp] + NADPH + H+ (R04536, EC 1.1.1.100). Catalysed by 3-oxoacyl-[acyl-carrier protein] reductase: fabG_1, fabG_2, fabG_3, fabG_5, fabG_9, fabG_11, ycdF_1.
Step 11: (3R)-3-Hydroxyoctanoyl-[acyl-carrier protein] <=> trans-Oct-2-enoyl-[acp]. (3R)-3-Hydroxyoctanoyl-[acyl-carrier protein] <=> trans-Oct-2-enoyl-[acp] + H2O (R04537, EC 4.2.1.59). Catalysed by 3-hydroxyacyl-[acyl-carrier-protein] dehydratase: fabZ_1, fabZ_2, fabZ_3, fabZ_4.
Step 12: trans-Oct-2-enoyl-[acp] <=> Octanoyl-[acp]. Octanoyl-[acp] + NAD+ <=> trans-Oct-2-enoyl-[acp] + NADH + H+ (R04958, EC 1.3.1.9). Catalysed by enoyl-[acyl-carrier protein] reductase I: fabI_1, fabI_2. Alternatively: Octanoyl-[acp] + NADP+ <=> trans-Oct-2-enoyl-[acp] + NADPH + H+ (R04959, EC 1.3.1.10). Catalysed by enoyl-[acyl-carrier protein] reductase I: fabI_1, fabI_2.
Step 13: Octanoyl-[acp] + Malonyl-[acyl-carrier protein] <=> 3-Oxodecanoyl-[acp]. Octanoyl-[acp] + Malonyl-[acyl-carrier protein] <=> 3-Oxodecanoyl-[acp] + CO2 + Acyl-carrier protein (R04960, EC 2.3.1.179). Catalysed by 3-oxoacyl-[acyl-carrier-protein] synthase II: fabF_1, fabF_2, fabF_3, fabF_4, fabF_5, fabF_6.
Step 14: 3-Oxodecanoyl-[acp] <=> (3R)-3-Hydroxydecanoyl-[acyl-carrier protein]. (3R)-3-Hydroxydecanoyl-[acyl-carrier protein] + NADP+ <=> 3-Oxodecanoyl-[acp] + NADPH (R04534, EC 1.1.1.100). Catalysed by 3-oxoacyl-[acyl-carrier protein] reductase: fabG_1, fabG_2, fabG_3, fabG_5, fabG_9, fabG_11, ycdF_1.
Step 15: (3R)-3-Hydroxydecanoyl-[acyl-carrier protein] <=> trans-Dec-2-enoyl-[acp]. (3R)-3-Hydroxydecanoyl-[acyl-carrier protein] <=> trans-Dec-2-enoyl-[acp] + H2O (R04535, EC 4.2.1.59). Catalysed by 3-hydroxyacyl-[acyl-carrier-protein] dehydratase: fabZ_1, fabZ_2, fabZ_3, fabZ_4.
Step 16: trans-Dec-2-enoyl-[acp] <=> Decanoyl-[acp]. Decanoyl-[acp] + NAD+ <=> trans-Dec-2-enoyl-[acp] + NADH + H+ (R04961, EC 1.3.1.9). Catalysed by enoyl-[acyl-carrier protein] reductase I: fabI_1, fabI_2. Alternatively: Decanoyl-[acp] + NADP+ <=> trans-Dec-2-enoyl-[acp] + NADPH + H+ (R04962, EC 1.3.1.10). Catalysed by enoyl-[acyl-carrier protein] reductase I: fabI_1, fabI_2.
Step 17: Decanoyl-[acp] + Malonyl-[acyl-carrier protein] <=> 3-Oxododecanoyl-[acp]. Decanoyl-[acp] + Malonyl-[acyl-carrier protein] <=> 3-Oxododecanoyl-[acp] + CO2 + Acyl-carrier protein (R04963, EC 2.3.1.179). Catalysed by 3-oxoacyl-[acyl-carrier-protein] synthase II: fabF_1, fabF_2, fabF_3, fabF_4, fabF_5, fabF_6.
Step 18: 3-Oxododecanoyl-[acp] <=> (3R)-3-Hydroxydodecanoyl-[acyl-carrier protein]. (3R)-3-Hydroxydodecanoyl-[acyl-carrier protein] + NADP+ <=> 3-Oxododecanoyl-[acp] + NADPH + H+ (R04964, EC 1.1.1.100). Catalysed by 3-oxoacyl-[acyl-carrier protein] reductase: fabG_1, fabG_2, fabG_3, fabG_5, fabG_9, fabG_11, ycdF_1.
Step 19: (3R)-3-Hydroxydodecanoyl-[acyl-carrier protein] <=> trans-Dodec-2-enoyl-[acp]. (3R)-3-Hydroxydodecanoyl-[acyl-carrier protein] <=> trans-Dodec-2-enoyl-[acp] + H2O (R04965, EC 4.2.1.59). Catalysed by 3-hydroxyacyl-[acyl-carrier-protein] dehydratase: fabZ_1, fabZ_2, fabZ_3, fabZ_4.
Step 20: trans-Dodec-2-enoyl-[acp] <=> Dodecanoyl-[acyl-carrier protein]. Dodecanoyl-[acyl-carrier protein] + NAD+ <=> trans-Dodec-2-enoyl-[acp] + NADH + H+ (R04724, EC 1.3.1.9). Catalysed by enoyl-[acyl-carrier protein] reductase I: fabI_1, fabI_2. Alternatively: Dodecanoyl-[acyl-carrier protein] + NADP+ <=> trans-Dodec-2-enoyl-[acp] + NADPH + H+ (R04725, EC 1.3.1.10). Catalysed by enoyl-[acyl-carrier protein] reductase I: fabI_1, fabI_2.
Step 21: Dodecanoyl-[acyl-carrier protein] + Malonyl-[acyl-carrier protein] <=> 3-Oxotetradecanoyl-[acp]. Dodecanoyl-[acyl-carrier protein] + Malonyl-[acyl-carrier protein] <=> 3-Oxotetradecanoyl-[acp] + CO2 + Acyl-carrier protein (R04726, EC 2.3.1.179). Catalysed by 3-oxoacyl-[acyl-carrier-protein] synthase II: fabF_1, fabF_2, fabF_3, fabF_4, fabF_5, fabF_6.
Step 22: 3-Oxotetradecanoyl-[acp] <=> (3R)-3-Hydroxytetradecanoyl-[acyl-carrier protein]. (3R)-3-Hydroxytetradecanoyl-[acyl-carrier protein] + NADP+ <=> 3-Oxotetradecanoyl-[acp] + NADPH + H+ (R04566, EC 1.1.1.100). Catalysed by 3-oxoacyl-[acyl-carrier protein] reductase: fabG_1, fabG_2, fabG_3, fabG_5, fabG_9, fabG_11, ycdF_1.
Step 23: (3R)-3-Hydroxytetradecanoyl-[acyl-carrier protein] <=> trans-Tetradec-2-enoyl-[acp]. (3R)-3-Hydroxytetradecanoyl-[acyl-carrier protein] <=> trans-Tetradec-2-enoyl-[acp] + H2O (R04568, EC 4.2.1.59). Catalysed by 3-hydroxyacyl-[acyl-carrier-protein] dehydratase: fabZ_1, fabZ_2, fabZ_3, fabZ_4.
Step 24: trans-Tetradec-2-enoyl-[acp] <=> Tetradecanoyl-[acp]. Tetradecanoyl-[acp] + NAD+ <=> trans-Tetradec-2-enoyl-[acp] + NADH + H+ (R04966, EC 1.3.1.9). Catalysed by enoyl-[acyl-carrier protein] reductase I: fabI_1, fabI_2. Alternatively: Tetradecanoyl-[acp] + NADP+ <=> trans-Tetradec-2-enoyl-[acp] + NADPH + H+ (R04967, EC 1.3.1.10). Catalysed by enoyl-[acyl-carrier protein] reductase I: fabI_1, fabI_2.
Step 25: Tetradecanoyl-[acp] + Malonyl-[acyl-carrier protein] <=> 3-Oxohexadecanoyl-[acp]. Tetradecanoyl-[acp] + Malonyl-[acyl-carrier protein] <=> 3-Oxohexadecanoyl-[acp] + CO2 + Acyl-carrier protein (R04968, EC 2.3.1.179). Catalysed by 3-oxoacyl-[acyl-carrier-protein] synthase II: fabF_1, fabF_2, fabF_3, fabF_4, fabF_5, fabF_6.
Step 26: 3-Oxohexadecanoyl-[acp] <=> (3R)-3-Hydroxypalmitoyl-[acyl-carrier protein]. (3R)-3-Hydroxypalmitoyl-[acyl-carrier protein] + NADP+ <=> 3-Oxohexadecanoyl-[acp] + NADPH + H+ (R04543, EC 1.1.1.100). Catalysed by 3-oxoacyl-[acyl-carrier protein] reductase: fabG_1, fabG_2, fabG_3, fabG_5, fabG_9, fabG_11, ycdF_1.
Step 27: (3R)-3-Hydroxypalmitoyl-[acyl-carrier protein] <=> trans-Hexadec-2-enoyl-[acp]. (3R)-3-Hydroxypalmitoyl-[acyl-carrier protein] <=> trans-Hexadec-2-enoyl-[acp] + H2O (R04544, EC 4.2.1.59). Catalysed by 3-hydroxyacyl-[acyl-carrier-protein] dehydratase: fabZ_1, fabZ_2, fabZ_3, fabZ_4.
Step 28: trans-Hexadec-2-enoyl-[acp] <=> Hexadecanoyl-[acp]. Hexadecanoyl-[acp] + NAD+ <=> trans-Hexadec-2-enoyl-[acp] + NADH + H+ (R04969, EC 1.3.1.9). Catalysed by enoyl-[acyl-carrier protein] reductase I: fabI_1, fabI_2. Alternatively: Hexadecanoyl-[acp] + NADP+ <=> trans-Hexadec-2-enoyl-[acp] + NADPH + H+ (R04970, EC 1.3.1.10). Catalysed by enoyl-[acyl-carrier protein] reductase I: fabI_1, fabI_2.

[Reaction sequence 2]
Step 1: beta-D-Glucose 6-phosphate <=> D-Glucono-1,5-lactone 6-phosphate. beta-D-Glucose 6-phosphate + NADP+ <=> D-Glucono-1,5-lactone 6-phosphate + NADPH + H+ (R02736, EC 1.1.1.363, 1.1.1.49). Catalysed by glucose-6-phosphate 1-dehydrogenase: zwf (GmarT_52200). Alternatively: beta-D-Glucose 6-phosphate + NAD+ <=> D-Glucono-1,5-lactone 6-phosphate + NADH + H+ (R10907, EC 1.1.1.363). Catalysed by glucose-6-phosphate 1-dehydrogenase: zwf.
Step 2: D-Glucono-1,5-lactone 6-phosphate <=> 6-Phospho-D-gluconate. D-Glucono-1,5-lactone 6-phosphate + H2O <=> 6-Phospho-D-gluconate (R02035, EC 3.1.1.31). Catalysed by 6-phosphogluconolactonase: pgl_1 (GmarT_23220), pgl_2 (GmarT_33380), pgl_3 (GmarT_35160), pgl_4 (GmarT_47410).
Step 3: 6-Phospho-D-gluconate <=> D-Ribulose 5-phosphate. 6-Phospho-D-gluconate + NADP+ <=> D-Ribulose 5-phosphate + CO2 + NADPH + H+ (R01528, EC 1.1.1.44). Catalysed by 6-phosphogluconate dehydrogenase: gndA (GmarT_23130). Alternatively: 6-Phospho-D-gluconate + NAD+ <=> D-Ribulose 5-phosphate + CO2 + NADH + H+ (R10221, EC 1.1.1.343). Catalysed by 6-phosphogluconate dehydrogenase: gndA.
Step 4: D-Ribulose 5-phosphate <=> D-Xylulose 5-phosphate (R01529, EC 5.1.3.1). Catalysed by ribulose-phosphate 3-epimerase: rpe (GmarT_25290).
Step 5: From the product of step 3: D-Ribulose 5-phosphate <=> D-Ribose 5-phosphate. D-Ribose 5-phosphate <=> D-Ribulose 5-phosphate (R01056, EC 5.3.1.6). Catalysed by ribose 5-phosphate isomerase B: rpiB (GmarT_07360), ywlF (GmarT_12060).
Step 6: D-Ribose 5-phosphate + D-Xylulose 5-phosphate <=> Sedoheptulose 7-phosphate + D-Glyceraldehyde 3-phosphate. Sedoheptulose 7-phosphate + D-Glyceraldehyde 3-phosphate <=> D-Ribose 5-phosphate + D-Xylulose 5-phosphate (R01641, EC 2.2.1.1). Catalysed by transketolase: tkt (GmarT_41680), dxs_2 (GmarT_53630), tktA (GmarT_53640).
Step 7: Sedoheptulose 7-phosphate + D-Glyceraldehyde 3-phosphate <=> D-Erythrose 4-phosphate + D-Fructose 6-phosphate (R08575, EC 2.2.1.2). Catalysed by transaldolase: tal_1 (GmarT_52590).
Step 8: D-Erythrose 4-phosphate + D-Xylulose 5-phosphate <=> D-Fructose 6-phosphate + D-Glyceraldehyde 3-phosphate. D-Fructose 6-phosphate + D-Glyceraldehyde 3-phosphate <=> D-Erythrose 4-phosphate + D-Xylulose 5-phosphate (R01067, EC 2.2.1.1). Catalysed by transketolase: tkt, dxs_2, tktA.
Step 9: D-Fructose 6-phosphate <=> alpha-D-Glucose 6-phosphate. alpha-D-Glucose 6-phosphate <=> D-Fructose 6-phosphate (R13199, EC 5.3.1.9). Catalysed by glucose-6-phosphate isomerase: pgi (GmarT_41690).
Step 10: alpha-D-Glucose 6-phosphate <=> beta-D-Glucose 6-phosphate (R02739, EC 5.3.1.9). Catalysed by glucose-6-phosphate isomerase: pgi.

[Reaction sequence 3]
Step 1: Pyruvate <=> (S)-2-Acetolactate. (S)-2-Acetolactate + CO2 <=> 2 Pyruvate (R00226, EC 2.2.1.6). Catalysed by acetolactate synthase I/II/III large subunit: ilvG (GmarT_57000); acetolactate synthase I/III small subunit: ilvH (GmarT_30660).
Step 2: (S)-2-Acetolactate <=> 3-Hydroxy-3-methyl-2-oxobutanoic acid (R05071, EC 1.1.1.86). Catalysed by ketol-acid reductoisomerase: ilvC (GmarT_30670).
Step 3: 3-Hydroxy-3-methyl-2-oxobutanoic acid => (R)-2,3-Dihydroxy-3-methylbutanoate. (R)-2,3-Dihydroxy-3-methylbutanoate + NADP+ <=> 3-Hydroxy-3-methyl-2-oxobutanoic acid + NADPH + H+ (R04440, EC 1.1.1.86). Catalysed by ketol-acid reductoisomerase: ilvC.
* Alternative to steps 2-3: (S)-2-Acetolactate => (R)-2,3-Dihydroxy-3-methylbutanoate. (R)-2,3-Dihydroxy-3-methylbutanoate + NADP+ <=> (S)-2-Acetolactate + NADPH + H+ (R04439, EC 1.1.1.86). Catalysed by ketol-acid reductoisomerase: ilvC.
Step 4: (R)-2,3-Dihydroxy-3-methylbutanoate <=> 3-Methyl-2-oxobutanoic acid. (R)-2,3-Dihydroxy-3-methylbutanoate <=> 3-Methyl-2-oxobutanoic acid + H2O (R04441, EC 4.2.1.9). Catalysed by dihydroxy-acid dehydratase: ilvD_1 (GmarT_36040), ilvD_2 (GmarT_55340).
Step 5: 3-Methyl-2-oxobutanoic acid <=> L-Valine. L-Valine + 2-Oxoglutarate <=> 3-Methyl-2-oxobutanoic acid + L-Glutamate (R01214, EC 2.6.1.42). Catalysed by branched-chain amino acid aminotransferase: ilvE_1 (GmarT_02640), dat (GmarT_30120), ilvE_2 (GmarT_40610).
Step 6: New starting compound: 2-Oxobutanoate <=> (S)-2-Aceto-2-hydroxybutanoate. Pyruvate + 2-Oxobutanoate <=> (S)-2-Aceto-2-hydroxybutanoate + CO2 (R08648, EC 2.2.1.6). Catalysed by acetolactate synthase I/II/III large subunit: ilvG; acetolactate synthase I/III small subunit: ilvH.
Step 7: (S)-2-Aceto-2-hydroxybutanoate <=> (R)-3-Hydroxy-3-methyl-2-oxopentanoate (R05069, EC 1.1.1.86). Catalysed by ketol-acid reductoisomerase: ilvC.
Step 8: (R)-3-Hydroxy-3-methyl-2-oxopentanoate => (R)-2,3-Dihydroxy-3-methylpentanoate. (R)-2,3-Dihydroxy-3-methylpentanoate + NADP+ <=> (R)-3-Hydroxy-3-methyl-2-oxopentanoate + NADPH + H+ (R05068, EC 1.1.1.86). Catalysed by ketol-acid reductoisomerase: ilvC.
Step 9: (R)-2,3-Dihydroxy-3-methylpentanoate <=> (S)-3-Methyl-2-oxopentanoic acid. (R)-2,3-Dihydroxy-3-methylpentanoate <=> (S)-3-Methyl-2-oxopentanoic acid + H2O (R05070, EC 4.2.1.9). Catalysed by dihydroxy-acid dehydratase: ilvD_1, ilvD_2.
Step 10: (S)-3-Methyl-2-oxopentanoic acid <=> L-Isoleucine. L-Isoleucine + 2-Oxoglutarate <=> (S)-3-Methyl-2-oxopentanoic acid + L-Glutamate (R02199, EC 2.6.1.42). Catalysed by branched-chain amino acid aminotransferase: ilvE_1, dat, ilvE_2.

[Reaction sequence 4]
Step 1: 5-Phospho-alpha-D-ribose 1-diphosphate + L-Glutamine <=> 5-Phosphoribosylamine. 5-Phosphoribosylamine + Diphosphate + L-Glutamate <=> L-Glutamine + 5-Phospho-alpha-D-ribose 1-diphosphate + H2O (R01072, EC 2.4.2.14). Catalysed by amidophosphoribosyltransferase: purF (GmarT_54090).
Step 2: 5-Phosphoribosylamine <=> 5'-Phosphoribosylglycinamide. ATP + 5-Phosphoribosylamine + Glycine <=> ADP + Orthophosphate + 5'-Phosphoribosylglycinamide (R04144, EC 6.3.4.13). Catalysed by phosphoribosylamine---glycine ligase: purD (GmarT_22700).
Step 3: 5'-Phosphoribosylglycinamide <=> 5'-Phosphoribosyl-N-formylglycinamide. 10-Formyltetrahydrofolate + 5'-Phosphoribosylglycinamide <=> Tetrahydrofolate + 5'-Phosphoribosyl-N-formylglycinamide (R04325, EC 2.1.2.2). Catalysed by phosphoribosylglycinamide formyltransferase 1: purN (GmarT_50910).
Step 4: 5'-Phosphoribosyl-N-formylglycinamide <=> 2-(Formamido)-N1-(5'-phosphoribosyl)acetamidine. ATP + 5'-Phosphoribosyl-N-formylglycinamide + L-Glutamine + H2O <=> ADP + Orthophosphate + 2-(Formamido)-N1-(5'-phosphoribosyl)acetamidine + L-Glutamate (R04463, EC 6.3.5.3). Catalysed by phosphoribosylformylglycinamidine synthase subunit PurQ / glutaminase: purQ (GmarT_37260); phosphoribosylformylglycinamidine synthase subunit PurSL: purL (GmarT_11410).
Step 5: 2-(Formamido)-N1-(5'-phosphoribosyl)acetamidine <=> Aminoimidazole ribotide. ATP + 2-(Formamido)-N1-(5'-phosphoribosyl)acetamidine <=> ADP + Orthophosphate + Aminoimidazole ribotide (R04208, EC 6.3.3.1). Catalysed by phosphoribosylformylglycinamidine cyclo-ligase: purM (GmarT_05200).
Step 6: Aminoimidazole ribotide <=> 5-Carboxyamino-1-(5-phospho-D-ribosyl)imidazole. ATP + Aminoimidazole ribotide + HCO3- <=> ADP + Orthophosphate + 5-Carboxyamino-1-(5-phospho-D-ribosyl)imidazole (R07404, EC 6.3.4.18). Catalysed by 5-(carboxyamino)imidazole ribonucleotide synthase: purK (GmarT_06860).
Step 7: 5-Carboxyamino-1-(5-phospho-D-ribosyl)imidazole <=> 1-(5-Phospho-D-ribosyl)-5-amino-4-imidazolecarboxylate (R07405, EC 5.4.99.18). Catalysed by 5-(carboxyamino)imidazole ribonucleotide mutase: purE (GmarT_06870).
Step 8: 1-(5-Phospho-D-ribosyl)-5-amino-4-imidazolecarboxylate <=> 1-(5'-Phosphoribosyl)-5-amino-4-(N-succinocarboxamide)-imidazole. ATP + 1-(5-Phospho-D-ribosyl)-5-amino-4-imidazolecarboxylate + L-Aspartate <=> ADP + Orthophosphate + 1-(5'-Phosphoribosyl)-5-amino-4-(N-succinocarboxamide)-imidazole (R04591, EC 6.3.2.6). Catalysed by phosphoribosylaminoimidazole-succinocarboxamide synthase: purC (GmarT_06250).
Step 9: 1-(5'-Phosphoribosyl)-5-amino-4-(N-succinocarboxamide)-imidazole <=> 1-(5'-Phosphoribosyl)-5-amino-4-imidazolecarboxamide. 1-(5'-Phosphoribosyl)-5-amino-4-(N-succinocarboxamide)-imidazole <=> Fumarate + 1-(5'-Phosphoribosyl)-5-amino-4-imidazolecarboxamide (R04559, EC 4.3.2.2). Catalysed by adenylosuccinate lyase: purB (GmarT_50460).
Step 10: 1-(5'-Phosphoribosyl)-5-amino-4-imidazolecarboxamide <=> 1-(5'-Phosphoribosyl)-5-formamido-4-imidazolecarboxamide. 10-Formyltetrahydrofolate + 1-(5'-Phosphoribosyl)-5-amino-4-imidazolecarboxamide <=> Tetrahydrofolate + 1-(5'-Phosphoribosyl)-5-formamido-4-imidazolecarboxamide (R04560, EC 2.1.2.3). Catalysed by phosphoribosylaminoimidazolecarboxamide formyltransferase / IMP cyclohydrolase: purH (GmarT_35030).
Step 11: 1-(5'-Phosphoribosyl)-5-formamido-4-imidazolecarboxamide <=> IMP. IMP + H2O <=> 1-(5'-Phosphoribosyl)-5-formamido-4-imidazolecarboxamide (R01127, EC 3.5.4.10). Catalysed by phosphoribosylaminoimidazolecarboxamide formyltransferase / IMP cyclohydrolase: purH.

[Reaction sequence 5]
Step 1: Acetyl-CoA + Oxaloacetate <=> Citrate. Citrate + CoA <=> Acetyl-CoA + H2O + Oxaloacetate (R00351, EC 2.3.3.1, 2.3.3.5). Catalysed by citrate synthase: citZ_2 (GmarT_54180); 2-methylcitrate synthase: citZ_2 (GmarT_54180), citZ_1 (GmarT_47620).
Step 2: Citrate <=> Isocitrate. Citrate <=> cis-Aconitate + H2O (R01325, EC 4.2.1.3). Catalysed by aconitate hydratase A / 2-methylisocitrate dehydratase: acn (GmarT_12210). Then: Isocitrate <=> cis-Aconitate + H2O (R01900, EC 4.2.1.3). Catalysed by aconitate hydratase A / 2-methylisocitrate dehydratase: acn. Alternatively: Citrate <=> Isocitrate (R01324, EC 4.2.1.3). Catalysed by aconitate hydratase A / 2-methylisocitrate dehydratase: acn.
Step 3: Isocitrate <=> 2-Oxoglutarate. Isocitrate + NAD+ <=> 2-Oxoglutarate + CO2 + NADH + H+ (R00709, EC 1.1.1.41). Catalysed by isocitrate dehydrogenase (NAD+): icd (GmarT_60040).
Step 4: 2-Oxoglutarate + Enzyme N6-(lipoyl)lysine => [Dihydrolipoyllysine-residue succinyltransferase] S-succinyldihydrolipoyllysine. 2-Oxoglutarate + Thiamin diphosphate <=> 3-Carboxy-1-hydroxypropyl-ThPP + CO2 (R00621, EC 1.2.4.2). Catalysed by 2-oxoglutarate dehydrogenase E1 component: sucA (GmarT_39520). Then: 3-Carboxy-1-hydroxypropyl-ThPP + Enzyme N6-(lipoyl)lysine <=> [Dihydrolipoyllysine-residue succinyltransferase] S-succinyldihydrolipoyllysine + Thiamin diphosphate (R03316, EC 1.2.4.2). Catalysed by 2-oxoglutarate dehydrogenase E1 component: sucA. Alternatively: 2-Oxoglutarate + Enzyme N6-(lipoyl)lysine <=> [Dihydrolipoyllysine-residue succinyltransferase] S-succinyldihydrolipoyllysine + CO2 (R01700, EC 1.2.4.2). Catalysed by 2-oxoglutarate dehydrogenase E1 component: sucA.
Step 5: [Dihydrolipoyllysine-residue succinyltransferase] S-succinyldihydrolipoyllysine => Succinyl-CoA + Enzyme N6-(dihydrolipoyl)lysine. Succinyl-CoA + Enzyme N6-(dihydrolipoyl)lysine <=> CoA + [Dihydrolipoyllysine-residue succinyltransferase] S-succinyldihydrolipoyllysine (R02570, EC 2.3.1.61). Catalysed by 2-oxoglutarate dehydrogenase E2 component (dihydrolipoamide succinyltransferase): sucB (GmarT_44900).
Step 6: Enzyme N6-(dihydrolipoyl)lysine <=> Enzyme N6-(lipoyl)lysine. Enzyme N6-(dihydrolipoyl)lysine + NAD+ <=> Enzyme N6-(lipoyl)lysine + NADH + H+ (R07618, EC 1.8.1.4). Catalysed by dihydrolipoyl dehydrogenase: lpdA (GmarT_36470), lpd (GmarT_44910).
* Alternative to steps 4-5: 2-Oxoglutarate <=> Succinyl-CoA. 2 Reduced ferredoxin + Succinyl-CoA + CO2 + 2 H+ <=> 2 Oxidized ferredoxin + 2-Oxoglutarate + CoA (R01197, EC 1.2.7.11, 1.2.7.3). Catalysed by 2-oxoglutarate/2-oxoacid ferredoxin oxidoreductase subunit alpha: korA (GmarT_53710); 2-oxoglutarate/2-oxoacid ferredoxin oxidoreductase subunit beta: korB (GmarT_53700).
Step 7: Succinyl-CoA <=> Succinate. ATP + Succinate + CoA <=> ADP + Orthophosphate + Succinyl-CoA (R00405, EC 6.2.1.5). Catalysed by succinyl-CoA synthetase alpha subunit: sucD_1 (GmarT_13300); succinyl-CoA synthetase beta subunit: sucC (GmarT_13290).
Step 8: Succinate <=> Fumarate. Quinone + Succinate <=> Hydroquinone + Fumarate (R02164, EC 1.3.5.1). Catalysed by succinate dehydrogenase flavoprotein subunit: frdA (GmarT_12680); succinate dehydrogenase iron-sulfur subunit: frdB (GmarT_12690); succinate dehydrogenase cytochrome b subunit: GmarT_12670.
Step 9: Fumarate <=> (S)-Malate. (S)-Malate <=> Fumarate + H2O (R01082, EC 4.2.1.2). Catalysed by fumarate hydratase, class II: fumC (GmarT_02350).
Step 10: (S)-Malate <=> Oxaloacetate. (S)-Malate + NAD+ <=> Oxaloacetate + NADH + H+ (R00342, EC 1.1.1.37). Catalysed by malate dehydrogenase: mdh_2 (GmarT_36500).

[Reaction sequence 6]
Step 1: alpha-D-Glucose <=> alpha-D-Glucose 6-phosphate. ATP + alpha-D-Glucose <=> ADP + alpha-D-Glucose 6-phosphate (R01786, EC 2.7.1.2). Catalysed by glucokinase: glcK_1 (GmarT_48740), glcK_2 (GmarT_56340).
Step 2: alpha-D-Glucose 6-phosphate <=> D-Fructose 6-phosphate. Reaction R13199 (pgi), as in step 9 of reaction sequence 2.
Step 3: D-Fructose 6-phosphate <=> D-Fructose 1,6-bisphosphate. ATP + D-Fructose 6-phosphate <=> ADP + D-Fructose 1,6-bisphosphate (R00756, EC 2.7.1.11). Catalysed by ATP-dependent phosphofructokinase / diphosphate-dependent phosphofructokinase: pfp (GmarT_03490), pfkA1 (GmarT_23150), pfkA (GmarT_30020).
Step 4: D-Fructose 1,6-bisphosphate <=> Glycerone phosphate + D-Glyceraldehyde 3-phosphate (R01068, EC 4.1.2.13). Catalysed by fructose-bisphosphate aldolase, class I: GmarT_42680; fructose-bisphosphate aldolase, class II: fba (GmarT_10280).
Step 5: Glycerone phosphate <=> D-Glyceraldehyde 3-phosphate. D-Glyceraldehyde 3-phosphate <=> Glycerone phosphate (R01015, EC 5.3.1.1). Catalysed by triosephosphate isomerase (TIM): GmarT_20920.
Step 6: D-Glyceraldehyde 3-phosphate <=> 3-Phospho-D-glyceroyl phosphate. D-Glyceraldehyde 3-phosphate + Orthophosphate + NAD+ <=> 3-Phospho-D-glyceroyl phosphate + NADH + H+ (R01061, EC 1.2.1.12). Catalysed by glyceraldehyde 3-phosphate dehydrogenase (phosphorylating): gapA (GmarT_25300).
Step 7: 3-Phospho-D-glyceroyl phosphate <=> 3-Phospho-D-glycerate. ATP + 3-Phospho-D-glycerate <=> ADP + 3-Phospho-D-glyceroyl phosphate (R01512, EC 2.7.2.3). Catalysed by phosphoglycerate kinase: pgk (GmarT_04920).
Step 8: 3-Phospho-D-glycerate <=> 2-Phospho-D-glycerate. 2-Phospho-D-glycerate <=> 3-Phospho-D-glycerate (R01518, EC 5.4.2.12). Catalysed by 2,3-bisphosphoglycerate-independent phosphoglycerate mutase: GmarT_49550, GmarT_60010.
Step 9: 2-Phospho-D-glycerate <=> Phosphoenolpyruvate. 2-Phospho-D-glycerate <=> Phosphoenolpyruvate + H2O (R00658, EC 4.2.1.11). Catalysed by enolase 1/2/3: eno_1 (GmarT_34890), eno_2 (GmarT_57620).
Step 10: Phosphoenolpyruvate <=> Pyruvate. ATP + Pyruvate <=> ADP + Phosphoenolpyruvate (R00200, EC 2.7.1.40). Catalysed by pyruvate kinase: pyk (GmarT_57340).

[Reaction sequence 7]
Step 1: L-Glutamyl-tRNA(Glu) <=> (S)-4-Amino-5-oxopentanoate. L-Glutamyl-tRNA(Glu) + NADPH + H+ <=> (S)-4-Amino-5-oxopentanoate + tRNA(Glu) + NADP+ (R04109, EC 1.2.1.70). Catalysed by glutamyl-tRNA reductase: hemA (GmarT_21070).
Step 2: (S)-4-Amino-5-oxopentanoate <=> 5-Aminolevulinate. 5-Aminolevulinate <=> (S)-4-Amino-5-oxopentanoate (R02272, EC 5.4.3.8). Catalysed by glutamate-1-semialdehyde 2,1-aminomutase: hemL_1 (GmarT_42900), kat (GmarT_45260), hemL_2 (GmarT_47300).
Step 3: 5-Aminolevulinate <=> Porphobilinogen. 2 5-Aminolevulinate <=> Porphobilinogen + 2 H2O (R00036, EC 4.2.1.24). Catalysed by porphobilinogen synthase: hemB (GmarT_44350).
Step 4: Porphobilinogen <=> Hydroxymethylbilane. 4 Porphobilinogen + H2O <=> Hydroxymethylbilane + 4 Ammonia (R00084, EC 2.5.1.61). Catalysed by hydroxymethylbilane synthase: hemC (GmarT_54170).
Step 5: Hydroxymethylbilane <=> Uroporphyrinogen III. Hydroxymethylbilane <=> Uroporphyrinogen III + H2O (R03165, EC 4.2.1.75). Catalysed by uroporphyrinogen-III synthase: GmarT_23690; uroporphyrinogen III methyltransferase / synthase: nasF (GmarT_54560).
Step 6: Uroporphyrinogen III <=> Coproporphyrinogen III. Uroporphyrinogen III <=> Coproporphyrinogen III + 4 CO2 (R03197, EC 4.1.1.37). Catalysed by uroporphyrinogen decarboxylase: hemE (GmarT_23700).
Step 7: Coproporphyrinogen III <=> Coproporphyrin III. Coproporphyrinogen III + 3 Oxygen <=> Coproporphyrin III + 3 Hydrogen peroxide (R04178, EC 1.3.3.15). Catalysed by protoporphyrinogen/coproporphyrinogen III oxidase: hemY (GmarT_23710).
Step 8: Coproporphyrin III <=> Fe-coproporphyrin III. Fe-coproporphyrin III + 2 H+ <=> Coproporphyrin III + Fe2+ (R11329, EC 4.99.1.9). Catalysed by protoporphyrin/coproporphyrin ferrochelatase: hemH (GmarT_13940).
Step 9: Fe-coproporphyrin III <=> Heme. Fe-coproporphyrin III + 2 Hydrogen peroxide <=> Heme + 2 CO2 + 4 H2O (R11522, EC 1.3.98.5). Catalysed by hydrogen peroxide-dependent heme synthase: GmarT_28820.

[Reaction sequence 8]
Step 1: L-Aspartate <=> 4-Phospho-L-aspartate. ATP + L-Aspartate <=> ADP + 4-Phospho-L-aspartate (R00480, EC 2.7.2.4). Catalysed by aspartate kinase: yclM (GmarT_17610), lysC (GmarT_24560).
Step 2: 4-Phospho-L-aspartate <=> L-Aspartate 4-semialdehyde. L-Aspartate 4-semialdehyde + Orthophosphate + NADP+ <=> 4-Phospho-L-aspartate + NADPH + H+ (R02291, EC 1.2.1.11). Catalysed by aspartate-semialdehyde dehydrogenase: asd2 (GmarT_22690).
Step 3: L-Aspartate 4-semialdehyde <=> (2S,4S)-4-Hydroxy-2,3,4,5-tetrahydrodipicolinate. L-Aspartate 4-semialdehyde + Pyruvate <=> (2S,4S)-4-Hydroxy-2,3,4,5-tetrahydrodipicolinate + H2O (R10147, EC 4.3.3.7). Catalysed by 4-hydroxy-tetrahydrodipicolinate synthase: GmarT_11550, dapA_1 (GmarT_12120), dapA_2 (GmarT_15440), dapA_3 (GmarT_30090).
Step 4: (2S,4S)-4-Hydroxy-2,3,4,5-tetrahydrodipicolinate <=> 2,3,4,5-Tetrahydrodipicolinate. 2,3,4,5-Tetrahydrodipicolinate + NAD+ + H2O <=> (2S,4S)-4-Hydroxy-2,3,4,5-tetrahydrodipicolinate + NADH + H+ (R04198, EC 1.17.1.8). Catalysed by 4-hydroxy-tetrahydrodipicolinate reductase: dapB (GmarT_04950). Alternatively: 2,3,4,5-Tetrahydrodipicolinate + NADP+ + H2O <=> (2S,4S)-4-Hydroxy-2,3,4,5-tetrahydrodipicolinate + NADPH + H+ (R04199, EC 1.17.1.8). Catalysed by 4-hydroxy-tetrahydrodipicolinate reductase: dapB.
Step 5: 2,3,4,5-Tetrahydrodipicolinate <=> LL-2,6-Diaminoheptanedioate. LL-2,6-Diaminoheptanedioate + 2-Oxoglutarate <=> 2,3,4,5-Tetrahydrodipicolinate + L-Glutamate + H2O (R07613, EC 2.6.1.83). Catalysed by LL-diaminopimelate aminotransferase: dapL (GmarT_60390).
Step 6: LL-2,6-Diaminoheptanedioate <=> meso-2,6-Diaminoheptanedioate (R02735, EC 5.1.1.7). Catalysed by diaminopimelate epimerase: dapF (GmarT_56400).
Step 7: meso-2,6-Diaminoheptanedioate <=> L-Lysine. meso-2,6-Diaminoheptanedioate <=> L-Lysine + CO2 (R00451, EC 4.1.1.20). Catalysed by diaminopimelate decarboxylase: lysA_1 (GmarT_03600), lysA_2 (GmarT_22680).

[Reaction sequence 9]
Step 1: ADP <=> dADP. dADP + Thioredoxin disulfide + H2O <=> Thioredoxin + ADP (R02017, EC 1.17.4.1). Catalysed by ribonucleoside-diphosphate reductase alpha chain: nrdA (GmarT_08370); ribonucleoside-diphosphate reductase beta chain: nrdB (GmarT_08380).
Step 2: dADP <=> dATP. ATP + dADP <=> ADP + dATP (R01137, EC 2.7.4.6). Catalysed by nucleoside-diphosphate kinase: ndk (GmarT_13310).
Step 3: New starting compound: GDP <=> dGDP. dGDP + Thioredoxin disulfide + H2O <=> GDP + Thioredoxin (R02019, EC 1.17.4.1). Catalysed by ribonucleoside-diphosphate reductase alpha chain: nrdA; ribonucleoside-diphosphate reductase beta chain: nrdB.
Step 4: dGDP <=> dGTP. ATP + dGDP <=> ADP + dGTP (R01857, EC 2.7.4.6). Catalysed by nucleoside-diphosphate kinase: ndk.

This pathway is Metabolic pathways - Gimesia maris.
KEGG pathway gmr01100
Class: Pathway map
